Pathway: Two-component system - Hydrogenophaga sp. PBC
KEGG pathway hyb02020
Organism: Hydrogenophaga sp. PBC (Prokaryotes > Bacteria > Betaproteobacteria > Hydrogenophaga)
Projected from a reference pathway through KEGG orthologs, so not all of it need apply to this organism.
Class: Environmental Information Processing > Signal transduction

Two-component signal transduction systems enable bacteria to sense, respond, and adapt to changes in their environment or in their intracellular state. Each two-component system consists of a sensor protein-histidine kinase (HK) and a response regulator (RR). In the prototypical two-component pathway, the sensor HK phosphorylates its own conserved His residue in response to a signal(s) in the environment. Subsequently, the phosphoryl group of HK is transferred onto a specific Asp residue on the RR. The activated RR can then effect changes in cellular physiology, often by regulating gene expression. Two-component pathways thus often enable cells to sense and respond to stimuli by inducing changes in transcription.

[Interactions and regulation (reference wiring, genes placed by orthology)]
* Orthophosphate is linked to Q5W_07910 [phoR] (relation type not given).
* Q5W_07910 [phoR] activates Q5W_07905 [phoB]/Q5W_13985 [phoB] by phosphorylation.
* Nitrate/Nitrite is linked to Q5W_04170 [narX] (relation type not given).
* Q5W_04170 [narX] activates Q5W_04175 [narL] by phosphorylation.
* Q5W_04175 [narL] induces expression of Q5W_04195 [narG], Q5W_04205 [narH], Q5W_04210 [narJ] and Q5W_04215 [narI].
* Potassium cation is linked to Q5W_12135 [envZ] (relation type not given).
* Q5W_12135 [envZ] activates Q5W_12130 [ompR] by phosphorylation.
* Copper is linked to Q5W_03070 [cusS] group (Q5W_03070 [cusS], Q5W_10010 [cusS], Q5W_15285 [cusS], Q5W_22970 [cusS]) (relation type not given).
* Q5W_03070 [cusS] group activates Q5W_03065 [cusR] group (Q5W_03065 [cusR], Q5W_15280 [cusR], Q5W_17505 [cusR], Q5W_22975 [cusR], Q5W_03090 [cusR]) by phosphorylation.
* Q5W_03065 [cusR] group induces expression of Q5W_10040 [cusF]/Q5W_03040 [cusF], Q5W_03030 [cusB]/Q5W_10050 [cusB] and Q5W_03035 [cusA]/Q5W_10055 [cusA].
* Q5W_08265 [baeS] activates Q5W_08260 [baeR] by phosphorylation.
* Q5W_08260 [baeR] represses expression of Q5W_19965 [mdtA], Q5W_19960 [mdtB] and Q5W_19955 [mdtC].
* Potassium cation activates Q5W_06170 [kdpD].
* Q5W_06170 [kdpD] activates Q5W_06165 [kdpE] by phosphorylation.
* Q5W_06165 [kdpE] induces expression of Q5W_06180 [kdpB] and Q5W_06175 [kdpC].
* Q5W_07415 [tctE]/Q5W_17105 [tctE] activates Q5W_07420 [tctD] by phosphorylation.
* Q5W_07420 [tctD] induces expression of Q5W_00985 [tctA]/Q5W_09600 [tctA]/Q5W_07485 [tctA], Q5W_07430 [tctB] group (Q5W_07430 [tctB], Q5W_07490 [tctB], Q5W_09595 [tctB], Q5W_00990 [tctB]) and Q5W_07425 [tctC]/Q5W_00995 [tctC].
* Q5W_10895 [glnD] activates Q5W_12885 [glnB].
* Q5W_12885 [glnB] activates Q5W_06635 [glnL].
* Q5W_06635 [glnL] activates Q5W_06640 [glnG] by phosphorylation.
* Q5W_06640 [glnG] induces expression of Q5W_06625 [glnA] group (Q5W_06625 [glnA], Q5W_13300 [glnA], Q5W_18670 [glnA], Q5W_22295 [glnA], Q5W_22340 [glnA]).
* Nitrogen is linked to Q5W_06635 [glnL] and Q5W_20900 [ntrY] (relation type not given).
* Q5W_20900 [ntrY] activates Q5W_20895 [ntrX] by phosphorylation.
* Q5W_20895 [ntrX] induces expression of Q5W_21955 [nifA].
* Q5W_02795 [pilS] activates the complex of Q5W_02790 [pilR] + Q5W_11155 [rpoN]/Q5W_21140 [rpoN] by phosphorylation.
* The complex of Q5W_02790 [pilR] + Q5W_11155 [rpoN]/Q5W_21140 [rpoN] induces expression of Q5W_19250 [pilA].
* Q5W_16265 [glrK] activates the complex of Q5W_16275 [glrR] + Q5W_11155 [rpoN]/Q5W_21140 [rpoN] by phosphorylation.
* The complex of Q5W_16085 [pilJ] + Q5W_16080 [chpA] + Q5W_16090 [pilI] activates Q5W_16100 [pilG] and Q5W_16095 [pilH] by phosphorylation.
* The complex of Q5W_01550 [cheA] + Q5W_05925 [aer] group (Q5W_05925 [aer], Q5W_17835 [mcp], Q5W_18030 [mcp], Q5W_23185 [mcp], Q5W_23180 [mcp], Q5W_19435 [mcp], Q5W_23170 [mcp], Q5W_23175 [mcp]) + Q5W_23165 [cheW] activates Q5W_01555 [cheY]/Q5W_01730 [cheY]/Q5W_14370 [cheY] and Q5W_01535 [cheB] by phosphorylation.
* Q5W_01535 [cheB] inhibits Q5W_05925 [aer] group by demethylation.
* Q5W_01545 [cheR] activates Q5W_05925 [aer] group by methylation.
* CAI-1 is linked to Q5W_17210 [cqsS]/Q5W_18025 [cqsS]/Q5W_18020 [cqsS] (relation type not given).
* Succinate/Fumarate is linked to Q5W_23840 [dctS] (relation type not given).
* Q5W_23840 [dctS] activates Q5W_23845 [dctR] by phosphorylation.
* Q5W_23845 [dctR] induces expression of Q5W_01315 [dctQ] and Q5W_01125 [dctM] group (Q5W_01125 [dctM], Q5W_01310 [dctM], Q5W_13140 [dctM], Q5W_09030 [dctM], Q5W_06405 [dctM], Q5W_06440 [dctM], Q5W_08065 [dctM], Q5W_05400 [dctM], Q5W_09260 [dctM], Q5W_22660 [dctM], Q5W_20335 [dctM], Q5W_23040 [dctM]).
* Q5W_15675 [algZ] activates Q5W_15670 [algR] by phosphorylation.
* Q5W_00400 [fixJ] induces expression of Q5W_21955 [nifA].
* Q5W_01790 [flgM]/Q5W_17925 [flgM] inhibits fliA/Q5W_01760 [fliA]/Q5W_17940 [fliA].

[Genes]
* Q5W_07910: phosphate regulon sensor histidine kinase PhoR [K07636; EC 2.7.13.3]
* Q5W_07905: phosphate regulon transcriptional regulatory protein PhoB [K07657]
* Q5W_13985: DNA-binding response regulator [K07657]
* Q5W_07880: phosphate ABC transporter substrate-binding protein PstS [K02040]
* Q5W_13990: phosphate ABC transporter substrate-binding protein PstS [K02040]
* Q5W_12135: two-component sensor histidine kinase [K07638; EC 2.7.13.3]
* Q5W_12130: two-component system response regulator OmpR [K07659]
* Q5W_01425: peptidase [K04771; EC 3.4.21.107]
* Q5W_03720: hypothetical protein [K04771; EC 3.4.21.107]
* Q5W_14940: serine peptidase [K04771; EC 3.4.21.107]
* Q5W_18710: hypothetical protein [K04771; EC 3.4.21.107]
* Q5W_08265: hypothetical protein [K07642; EC 2.7.13.3]
* Q5W_08260: two-component system response regulator BaeR [K07664]
* Q5W_19965: multidrug transporter subunit MdtA [K07799]
* Q5W_19960: multidrug transporter subunit MdtC [K07788]
* Q5W_19955: acriflavine resistance protein B [K07789]
* Q5W_03070: hypothetical protein [K07644; EC 2.7.13.3]
* Q5W_10010: two-component sensor histidine kinase [K07644; EC 2.7.13.3]
* Q5W_15285: hypothetical protein [K07644; EC 2.7.13.3]
* Q5W_22970: hypothetical protein [K07644; EC 2.7.13.3]
* Q5W_03065: DNA-binding response regulator [K07665]
* Q5W_15280: DNA-binding response regulator [K07665]
* Q5W_17505: DNA-binding response regulator [K07665]
* Q5W_22975: DNA-binding response regulator [K07665]
* Q5W_03090: DNA-binding response regulator [K07665]
* Q5W_10040: copper-binding protein [K07810]
* Q5W_03040: hypothetical protein [K07810]
* Q5W_03030: efflux transporter periplasmic adaptor subunit [K07798]
* Q5W_10050: efflux transporter periplasmic adaptor subunit [K07798]
* Q5W_03035: cation transporter [K07787]
* Q5W_10055: cation transporter [K07787]
* Q5W_01710: flagellar transcriptional regulator FlhD [K02403]
* Q5W_01715: transcriptional regulator FlhC [K02402]
* Q5W_01685: flagellin [K02406]
* Q5W_01690: flagellin [K02406]
* Q5W_01695: flagellin [K02406]
* Q5W_01705: flagellin [K02406]
* Q5W_17845: Lateral flagellin [K02406]
* fliA (Q5W_08150): RNA polymerase sigma factor FliA [K02405]
* Q5W_01760: RNA polymerase sigma factor FliA [K02405]
* Q5W_17940: RNA polymerase sigma factor FliA [K02405]
* Q5W_01720: flagellar motor stator protein MotA [K02556]
* Q5W_17935: flagellar motor stator protein MotA [K02556]
* Q5W_06170: two-component system sensor histidine kinase KdbD [K07646; EC 2.7.13.3]
* Q5W_06165: DNA-binding response regulator [K07667]
* Q5W_06180: potassium-transporting ATPase subunit B [K01547; EC 7.2.2.6]
* Q5W_06175: potassium-transporting ATPase subunit C [K01548]
* Q5W_07415: histidine kinase [K07649; EC 2.7.13.3]
* Q5W_17105: histidine kinase [K07649; EC 2.7.13.3]
* Q5W_07420: two-component system response regulator [K07774]
* Q5W_00985: transporter [K07793]
* Q5W_09600: hypothetical protein [K07793]
* Q5W_07485: hypothetical protein [K07793]
* Q5W_07430: tripartite tricarboxylate transporter TctB [K07794]
* Q5W_07490: hypothetical protein [K07794]
* Q5W_09595: hypothetical protein [K07794]
* Q5W_00990: hypothetical protein [K07794]
* Q5W_07425: C4-dicarboxylate ABC transporter substrate-binding protein [K07795]
* Q5W_00995: hypothetical protein [K07795]
* Q5W_15855: cytochrome C oxidase subunit I [K02259; EC 1.17.99.9]
* Q5W_23075: chromosomal replication initiation protein DnaA [K02313]
* Q5W_01435: hypothetical protein [K14205; EC 2.3.2.3]
* Q5W_01085: hypothetical protein [K01644; EC 4.1.3.34]
* Q5W_14930: aldolase [K01644; EC 4.1.3.34]
* Q5W_20155: citryl-CoA lyase [K01644; EC 4.1.3.34]
* Q5W_15675: histidine kinase [K08082; EC 2.7.13.3]
* Q5W_15670: DNA-binding response regulator [K08083]
* Q5W_04170: histidine kinase [K07673; EC 2.7.13.3]
* Q5W_04175: DNA-binding response regulator [K07684]
* Q5W_04195: nitrate reductase subunit alpha [K00370; EC 1.7.5.1, 1.7.99.-]
* Q5W_04205: nitrate reductase subunit beta [K00371; EC 1.7.5.1, 1.7.99.-]
* Q5W_04215: respiratory nitrate reductase subunit gamma [K00374; EC 1.7.5.1, 1.7.99.-]
* Q5W_04210: nitrate reductase molybdenum cofactor assembly chaperone [K00373]
* Q5W_01570: DNA-binding response regulator [K07689]
* Q5W_19135: DNA-binding response regulator [K07689]
* Q5W_10895: [protein-PII] uridylyltransferase [K00990; EC 2.7.7.59]
* Q5W_12885: transcriptional regulator [K04751]
* Q5W_06635: PAS domain-containing sensor histidine kinase [K07708; EC 2.7.13.3]
* Q5W_06640: nitrogen regulation protein NR(I) [K07712]
* Q5W_06625: type I glutamate--ammonia ligase [K01915; EC 6.3.1.2]
* Q5W_13300: glutamine synthetase [K01915; EC 6.3.1.2]
* Q5W_18670: glutamine synthetase [K01915; EC 6.3.1.2]
* Q5W_22295: type III glutamate--ammonia ligase [K01915; EC 6.3.1.2]
* Q5W_22340: glutamine synthetase [K01915; EC 6.3.1.2]
* Q5W_20900: PAS domain-containing sensor histidine kinase [K13598; EC 2.7.13.3]
* Q5W_20895: two-component system response regulator [K13599]
* Q5W_21955: sigma-54-dependent Fis family transcriptional regulator [K02584]
* Q5W_11135: sigma-54-dependent Fis family transcriptional regulator [K07713]
* Q5W_00080: acetyl-CoA acetyltransferase [K00626; EC 2.3.1.9]
* Q5W_06075: acetyl-CoA acetyltransferase [K00626; EC 2.3.1.9]
* Q5W_09385: acetyl-CoA acetyltransferase [K00626; EC 2.3.1.9]
* Q5W_11615: acetyl-CoA acetyltransferase [K00626; EC 2.3.1.9]
* Q5W_13260: acetyl-CoA acetyltransferase [K00626; EC 2.3.1.9]
* Q5W_19510: acetyl-CoA acetyltransferase [K00626; EC 2.3.1.9]
* Q5W_20115: acetyl-CoA acetyltransferase [K00626; EC 2.3.1.9]
* Q5W_02795: PAS domain-containing sensor histidine kinase [K02668; EC 2.7.13.3]
* Q5W_02790: sigma-54-dependent Fis family transcriptional regulator [K02667]
* Q5W_11155: RNA polymerase sigma-54 factor [K03092]
* Q5W_21140: RNA polymerase sigma-54 factor [K03092]
* Q5W_19250: pilin [K02650]
* Q5W_16265: two-component sensor histidine kinase [K07711; EC 2.7.13.3]
* Q5W_16275: two-component system response regulator GlrR [K07715]
* Q5W_01545: chemotaxis protein CheR [K00575; EC 2.1.1.80]
* Q5W_17835: hypothetical protein [K03406]
* Q5W_18030: hypothetical protein [K03406]
* Q5W_23185: chemotaxis protein [K03406]
* Q5W_23180: chemotaxis protein [K03406]
* Q5W_19435: hypothetical protein [K03406]
* Q5W_23170: chemotaxis protein [K03406]
* Q5W_23175: hypothetical protein [K03406]
* Q5W_05925: chemotaxis protein [K03776]
* Q5W_23165: chemotaxis protein CheW [K03408]
* Q5W_01550: chemotaxis protein CheA [K03407; EC 2.7.13.3]
* Q5W_01555: Fis family transcriptional regulator [K03413]
* Q5W_01730: two-component system response regulator [K03413]
* Q5W_14370: hypothetical protein [K03413]
* Q5W_01535: chemotaxis response regulator protein-glutamate methylesterase [K03412; EC 3.1.1.61, 3.5.1.44]
* Q5W_16085: chemotaxis protein [K02660]
* Q5W_16090: chemotaxis protein CheW [K02659]
* Q5W_16080: hybrid sensor histidine kinase/response regulator [K06596]
* Q5W_16100: two-component system response regulator [K02657]
* Q5W_16095: two-component system response regulator [K02658]
* Q5W_02890: hypothetical protein [K13587; EC 2.7.13.3]
* Q5W_17210: two-component sensor histidine kinase [K10916; EC 2.7.13.3, 3.1.3.-]
* Q5W_18025: hypothetical protein [K10916; EC 2.7.13.3, 3.1.3.-]
* Q5W_18020: hypothetical protein [K10916; EC 2.7.13.3, 3.1.3.-]
* Q5W_23840: PAS domain-containing sensor histidine kinase [K11711; EC 2.7.13.3]
* Q5W_23845: DNA-binding response regulator [K11712]
* Q5W_01315: C4-dicarboxylate ABC transporter permease [K11689]
* Q5W_01125: TRAP dicarboxylate transporter subunit DctM [K11690]
* Q5W_01310: permease [K11690]
* Q5W_13140: C4-dicarboxylate ABC transporter permease [K11690]
* Q5W_09030: C4-dicarboxylate ABC transporter permease [K11690]
* Q5W_06405: C4-dicarboxylate ABC transporter permease [K11690]
* Q5W_06440: C4-dicarboxylate ABC transporter permease [K11690]
* Q5W_08065: C4-dicarboxylate ABC transporter permease [K11690]
* Q5W_05400: C4-dicarboxylate ABC transporter permease [K11690]
* Q5W_09260: C4-dicarboxylate ABC transporter permease [K11690]
* Q5W_22660: C4-dicarboxylate ABC transporter permease [K11690]
* Q5W_20335: C4-dicarboxylate ABC transporter permease [K11690]
* Q5W_23040: C4-dicarboxylate ABC transporter [K11690]
* Q5W_00400: DNA-binding response regulator [K14987]
* Q5W_05785: hypothetical protein [K10914]
* Q5W_08735: Crp/Fnr family transcriptional regulator [K10914]
* Q5W_11280: Crp/Fnr family transcriptional regulator [K10914]
* Q5W_04325: Crp/Fnr family transcriptional regulator [K10914]
* Q5W_17630: Crp/Fnr family transcriptional regulator [K10914]
* Q5W_23105: Crp/Fnr family transcriptional regulator [K10914]
* Q5W_25005: cyclic nucleotide-binding protein [K10914]
* Q5W_10230: glutaminase [K01425; EC 3.5.1.2]
* Q5W_02365: ubiquinol-cytochrome c reductase iron-sulfur subunit [K00411; EC 7.1.1.8]
* Q5W_02370: cytochrome B [K00412]
* Q5W_02375: cytochrome C [K00413]
* Q5W_12355: cytochrome C' [K08738]
* Q5W_12275: cytochrome-c oxidase, cbb3-type subunit I [K00404; EC 7.1.1.9]
* Q5W_12270: cytochrome-c oxidase, cbb3-type subunit II [K00405]
* Q5W_12265: cytochrome oxidase [K00407]
* Q5W_12260: cytochrome-c oxidase, cbb3-type subunit III [K00406]
* Q5W_03535: cytochrome D ubiquinol oxidase subunit I [K00425; EC 7.1.1.7]
* Q5W_03530: cytochrome BD ubiquinol oxidase subunit II [K00426; EC 7.1.1.7]
* Q5W_03970: channel protein TolC [K12340]
* Q5W_09315: hybrid sensor histidine kinase/response regulator [K19622]
* Q5W_10535: sugar ABC transporter substrate-binding protein [K01991]
* Q5W_14000: polysaccharide export protein EpsE [K01991]
* Q5W_23870: hypothetical protein [K01991]
* Q5W_03210: phosphotyrosine protein phosphatase [K25307; EC 3.1.3.48]
* Q5W_17205: helix-turn-helix transcriptional regulator [K19666]
* Q5W_10240: RNA polymerase subunit sigma [K23514]
* Q5W_06650: RNA polymerase subunit sigma [K23514]
* Q5W_06655: histidine kinase [K07165]
* Q5W_10235: histidine kinase [K07165]
* Q5W_01525: hypothetical protein [K20974; EC 2.7.13.3]
* Q5W_09040: hypothetical protein [K20975; EC 2.7.13.3]
* Q5W_06945: hypothetical protein [K20975; EC 2.7.13.3]
* Q5W_09045: hypothetical protein [K20975; EC 2.7.13.3]
* Q5W_18800: hypothetical protein [K20975; EC 2.7.13.3]
* Q5W_01790: flagellar biosynthesis anti-sigma factor FlgM [K02398]
* Q5W_17925: flagellar biosynthesis anti-sigma factor FlgM [K02398]

[Compounds on the reference map, across all species]
Oxygen; Orthophosphate; L-Glutamate; D-Glucose; Manganese; Oxaloacetate; Zinc cation; Succinate; L-Aspartate; L-Glutamine; Copper; Nitrite; D-Glucose 6-phosphate; Fumarate; (S)-Malate; Citrate; Acetoacetate; CO; Potassium cation; Nitrate; Hydrogen; Nickel; Magnesium cation; Ubiquinone; Nitric oxide; L-Noradrenaline; Nitrogen; L-Adrenaline; Menaquinone; L-Fucose; Trimethylamine N-oxide; Bacitracin; Tetrathionate; (3R)-3-Hydroxydodecanoyl-[acyl-carrier protein]; 2-Demethylmenaquinone; Fe-enterobactin; Vancomycin; Lead; Polymyxin B; N-(3-(S)-Hydroxybutyryl)homoserine lactone; 3-Hydroxy-palmitic acid methyl ester; Ramoplanin A2; Colistin sulfate; Fe3+; AI-2; 3',5'-Cyclic diGMP; CAI-1; 12-Methyltetradecanoic acid; cis-11-Methyl-2-dodecenoic acid; AIP-1; CSP; AIP-2; AIP-3; AIP-4; AgrD1 peptide

[Related pathways]
* Oxidative phosphorylation; Peptidoglycan biosynthesis; Nitrogen metabolism; Bacterial chemotaxis; Flagellar assembly; Bacterial secretion system
